Cardiolipin Biosynthesis CL(20:3(11Z,14Z,17Z)/14:0/20:5(5Z,8Z,11Z,14Z,17Z)/18:0) (SMP0307534)

Organism: Mus musculus
Category: Metabolite Pathway / Metabolic

Description:
Cardiolipin (CL) is an important component of the inner mitochondrial membrane where it constitutes about 20% of the total lipid composition. It is essential for the optimal function of numerous enzymes that are involved in mitochondrial energy metabolism (Wikipedia). Cardiolipin biosynthesis occurs mainly in the mitochondria, but there also exists an alternative synthesis route for CDP-diacylglycerol that takes place in the endoplasmic reticulum. This second route may supplement this pathway. All membrane-localized enzymes are coloured dark green in the image. First, dihydroxyacetone phosphate (or glycerone phosphate) from glycolysis is used by the cytosolic enzyme glycerol-3-phosphate dehydrogenase [NAD(+)] to synthesize sn-glycerol 3-phosphate. Second, the mitochondrial outer membrane enzyme glycerol-3-phosphate acyltransferase esterifies an acyl-group to the sn-1 position of sn-glycerol 3-phosphate to form 1-acyl-sn-glycerol 3-phosphate (lysophosphatidic acid or LPA). Third, the enzyme 1-acyl-sn-glycerol-3-phosphate acyltransferase converts LPA into phosphatidic acid (PA or 1,2-diacyl-sn-glycerol 3-phosphate) by esterifying an acyl-group to the sn-2 position of the glycerol backbone. PA is then transferred to the inner mitochondrial membrane to continue cardiolipin synthesis. Fourth, magnesium-dependent phosphatidate cytidylyltransferase catalyzes the conversion of PA into CDP-diacylglycerol. Fifth, CDP-diacylglycerol--glycerol-3-phosphate 3-phosphatidyltransferase synthesizes phosphatidylglycerophosphate (PGP). Sixth, phosphatidylglycerophosphatase and protein-tyrosine phosphatase dephosphorylates PGP to form phosphatidylglycerol (PG). Last, cardiolipin synthase catalyzes the synthesis of cardiolipin by transferring a phosphatidyl group from a second CDP-diacylglycerol to PG. It requires a divalent metal cation cofactor.

Reactions among these elements:
1. Dihydroxyacetone phosphate + NADH => Glycerol 3-phosphate + NAD; enzyme: Glycerol-3-phosphate dehydrogenase [NAD(+)], cytoplasmic (Gpd1)

Proteins:
Glycerol-3-phosphate dehydrogenase [NAD(+)], cytoplasmic (Gpd1, P13707); Glycerol-3-phosphate dehydrogenase [NAD(+)], cytoplasmic (Gpd1, Q5DTS5); 1-Acyl-sn-glycerol-3-phosphate acyltransferase epsilon (Agpat5, Q9D1E8); 1-acyl-sn-glycerol-3-phosphate acyltransferase epsilon (Agpat5, Q8CGN6); Phosphatidate cytidylyltransferase 2 (Cds2, Q99L43); Phosphatidate cytidylyltransferase 2 (Cds2, Q6NSU1); CDP-diacylglycerol--glycerol-3-phosphate 3-phosphatidyltransferase, mitochondrial (Pgs1, Q8BHF7); CDP-diacylglycerol--glycerol-3-phosphate 3-phosphatidyltransferase, mitochondrial (Pgs1, Q8R4R7); Phosphatidylglycerophosphatase and protein-tyrosine phosphatase 1 (Ptpmt1, Q66GT5); Phosphatidylglycerophosphatase and protein-tyrosine phosphatase 1 (Ptpmt1, Q9D622); Glycerol-3-phosphate acyltransferase; Cardiolipin synthase

Genes in the diagram:
Gpam, Crls1

Metabolites:
Coenzyme A; Cytidine monophosphate; Cytidine triphosphate; Dihydroxyacetone phosphate; Eicosatrienoyl-CoA; Glycerol 3-phosphate; Hydrogen Ion; NAD; NADH; PG(16:0/16:0); Phosphate; Pyrophosphate; Tetradecanoyl-CoA ; Water

References:
PMID 3027100, PMID 3755721, PMID 3015943, PMID 1721057, PMID 16682971, PMID 16141072